Glycosphingolipid biosynthesis-globo series in Homo sapiens
Subsystem of blankName (saracardoso/Metabolic_Models), a genome-scale metabolic model of Homo sapiens. It holds 10 reactions and 13 genes.

1. MAR00806, EC 2.4.1.79
   globotriaosylceramide + UDP-N-acetyl-D-galactosamine -> globoside + H+ + UDP  (lysosome)
   Genes: B3GALNT1 Closed in the default model.

2. MAR00801, EC 2.4.1.228
   LacCer pool + UDP-galactose -> globotriaosylceramide + H+ + UDP  (cytosol)
   Genes: A4GALT Closed in the default model.

3. MAR00803, EC 3.2.1.22
   globotriaosylceramide + H2O -> galactose + LacCer pool  (cytosol)
   Genes: GLA Closed in the default model.

4. MAR00805, EC 2.4.1.79
   globotriaosylceramide + UDP-N-acetyl-D-galactosamine -> globoside + H+ + UDP  (cytosol)
   Genes: B3GALNT1 Closed in the default model.

5. MAR00807, EC 3.2.1.52
   globoside + H2O -> globotriaosylceramide + N-acetylgalactosamine  (cytosol)
   Genes: HEXB or HEXD or HEXA

6. MAR00809, EC 2.4.1.-
   globoside + UDP-galactose -> galactosylgloboside + H+ + UDP  (cytosol)
   Genes: B3GALT5

7. MAR00812, EC 2.4.99.4
   CMP-N-acetylneuraminate + galactosylgloboside -> CMP + monosialylgalactosylgloboside  (cytosol)
   Genes: ST3GAL1 or ST3GAL4 or ST3GAL2

8. MAR00814, EC 2.4.99.8
   monosialylgalactosylgloboside + UDP-N-acetyl-D-galactosamine -> H+ + UDP + V3(NeuAc)2-Gb5Cer  (cytosol)
   Genes: ST8SIA1

9. MAR00810, EC 2.4.1.88
   globoside + UDP-N-acetyl-D-galactosamine -> H+ + IV3GalNAca-Gb4Cer + UDP  (cytosol)
   Genes: GBGT1

10. MAR00811, EC 3.2.1.49
   H2O + IV3GalNAca-Gb4Cer -> globoside + N-acetylgalactosamine  (cytosol)
   Genes: NAGA